A KEGG organism pathway
Organism: Paenibacillus algicola (Prokaryotes > Bacteria > Bacilli > Paenibacillus)
Projected from a reference pathway through KEGG orthologs, so not all of it need apply to this organism.

[Reaction sequence 1]
1. beta-D-Glucose 6-phosphate <=> D-Glucono-1,5-lactone 6-phosphate. beta-D-Glucose 6-phosphate + NADP+ <=> D-Glucono-1,5-lactone 6-phosphate + NADPH + H+ (R02736, EC 1.1.1.363, 1.1.1.49). Catalysed by glucose-6-phosphate 1-dehydrogenase: E6C60_3500. Alternatively: beta-D-Glucose 6-phosphate + NAD+ <=> D-Glucono-1,5-lactone 6-phosphate + NADH + H+ (R10907, EC 1.1.1.363). Catalysed by glucose-6-phosphate 1-dehydrogenase: E6C60_3500.
2. D-Glucono-1,5-lactone 6-phosphate <=> 6-Phospho-D-gluconate. D-Glucono-1,5-lactone 6-phosphate + H2O <=> 6-Phospho-D-gluconate (R02035, EC 3.1.1.31). Catalysed by 6-phosphogluconolactonase: E6C60_0483, E6C60_2367.
3. 6-Phospho-D-gluconate <=> D-Ribulose 5-phosphate. 6-Phospho-D-gluconate + NADP+ <=> D-Ribulose 5-phosphate + CO2 + NADPH + H+ (R01528, EC 1.1.1.44). Catalysed by 6-phosphogluconate dehydrogenase: E6C60_1604. Alternatively: 6-Phospho-D-gluconate + NAD+ <=> D-Ribulose 5-phosphate + CO2 + NADH + H+ (R10221, EC 1.1.1.343). Catalysed by 6-phosphogluconate dehydrogenase: E6C60_1604.

[Reaction sequence 2]
1. D-Galacturonate <=> D-Tagaturonate (R01983, EC 5.3.1.12). Catalysed by glucuronate isomerase: E6C60_2443.
2. D-Tagaturonate <=> D-Altronate. D-Altronate + NAD+ <=> D-Tagaturonate + NADH + H+ (R02555, EC 1.1.1.58). Catalysed by tagaturonate reductase: E6C60_2442.
3. D-Altronate <=> 2-Dehydro-3-deoxy-D-gluconate. D-Altronate <=> 2-Dehydro-3-deoxy-D-gluconate + H2O (R01540, EC 4.2.1.7). Catalysed by altronate hydrolase: E6C60_2441.
4. 2-Dehydro-3-deoxy-D-gluconate <=> 2-Dehydro-3-deoxy-6-phospho-D-gluconate. ATP + 2-Dehydro-3-deoxy-D-gluconate <=> ADP + 2-Dehydro-3-deoxy-6-phospho-D-gluconate (R01541, EC 2.7.1.45). Catalysed by 2-dehydro-3-deoxygluconokinase: E6C60_3016.
5. 2-Dehydro-3-deoxy-6-phospho-D-gluconate <=> Pyruvate + D-Glyceraldehyde 3-phosphate. 2-Dehydro-3-deoxy-6-phospho-D-gluconate <=> D-Glyceraldehyde 3-phosphate + Pyruvate (R05605, EC 4.1.2.14). Catalysed by 2-dehydro-3-deoxyphosphogluconate aldolase / (4S)-4-hydroxy-2-oxoglutarate aldolase: E6C60_0207, E6C60_3017.

[Reaction sequence 3]
1. D-Ribulose 5-phosphate + Formaldehyde <=> D-arabino-Hex-3-ulose 6-phosphate (R05338, EC 4.1.2.43). Catalysed by 3-hexulose-6-phosphate synthase: E6C60_2213.
2. D-arabino-Hex-3-ulose 6-phosphate <=> D-Fructose 6-phosphate (R05339, EC 5.3.1.27). Catalysed by 6-phospho-3-hexuloisomerase: E6C60_2212.
3. D-Fructose 6-phosphate <=> D-Fructose 1,6-bisphosphate. ATP + D-Fructose 6-phosphate <=> ADP + D-Fructose 1,6-bisphosphate (R00756, EC 2.7.1.11). Catalysed by 6-phosphofructokinase 1: E6C60_2776.
4. D-Fructose 1,6-bisphosphate <=> D-Glyceraldehyde 3-phosphate. D-Fructose 1,6-bisphosphate <=> Glycerone phosphate + D-Glyceraldehyde 3-phosphate (R01068, EC 4.1.2.13). Catalysed by fructose-bisphosphate aldolase, class II: E6C60_0126.

[Reaction sequence 4]
1. Acetyl-CoA <=> Acetyl phosphate. Acetyl-CoA + Orthophosphate <=> CoA + Acetyl phosphate (R00230, EC 2.3.1.8). Catalysed by putative phosphotransacetylase: E6C60_2420.
2. Acetyl phosphate <=> Acetate. ATP + Acetate <=> ADP + Acetyl phosphate (R00315, EC 2.7.2.1). Catalysed by acetate kinase: E6C60_1895.

[Reaction sequence 5]
1. Phosphoenolpyruvate + CO2 <=> Oxaloacetate. Orthophosphate + Oxaloacetate <=> H2O + Phosphoenolpyruvate + CO2 (R00345, EC 4.1.1.31). Catalysed by phosphoenolpyruvate carboxylase: E6C60_3691.
2. Oxaloacetate <=> (S)-Malate. (S)-Malate + NAD+ <=> Oxaloacetate + NADH + H+ (R00342, EC 1.1.1.37). Catalysed by malate dehydrogenase: E6C60_2852.

[Reaction sequence 6 (genes listed for only part of it)]
1. beta-D-Glucose 6-phosphate <=> D-Glucono-1,5-lactone 6-phosphate. Reaction R02736 (E6C60_3500), as in step 1 of reaction sequence 1. Alternatively: Reaction R10907 (E6C60_3500), as in step 1 of reaction sequence 1.
2. D-Glucono-1,5-lactone 6-phosphate <=> 6-Phospho-D-gluconate. Reaction R02035 (E6C60_0483, E6C60_2367), as in step 2 of reaction sequence 1.
3. 6-Phospho-D-gluconate <=> D-Ribulose 5-phosphate. Reaction R01528 (E6C60_1604), as in step 3 of reaction sequence 1. Alternatively: Reaction R10221 (E6C60_1604), as in step 3 of reaction sequence 1.
4. D-Ribulose 5-phosphate <=> D-Xylulose 5-phosphate (R01529, EC 5.1.3.1). Catalysed by ribulose-phosphate 3-epimerase: E6C60_1657.
5. From the product of step 3: D-Ribulose 5-phosphate <=> D-Ribose 5-phosphate. D-Ribose 5-phosphate <=> D-Ribulose 5-phosphate (R01056, EC 5.3.1.6). Catalysed by ribose 5-phosphate isomerase B: E6C60_3914.
6. D-Ribose 5-phosphate + D-Xylulose 5-phosphate <=> Sedoheptulose 7-phosphate + D-Glyceraldehyde 3-phosphate. Sedoheptulose 7-phosphate + D-Glyceraldehyde 3-phosphate <=> D-Ribose 5-phosphate + D-Xylulose 5-phosphate (R01641, EC 2.2.1.1). Catalysed by transketolase: E6C60_3253.
7. Sedoheptulose 7-phosphate + D-Glyceraldehyde 3-phosphate <=> D-Erythrose 4-phosphate + D-Fructose 6-phosphate. Reaction R08575. No gene is listed for this step.
8. D-Erythrose 4-phosphate + D-Xylulose 5-phosphate <=> D-Fructose 6-phosphate + D-Glyceraldehyde 3-phosphate. D-Fructose 6-phosphate + D-Glyceraldehyde 3-phosphate <=> D-Erythrose 4-phosphate + D-Xylulose 5-phosphate (R01067, EC 2.2.1.1). Catalysed by transketolase: E6C60_3253.
9. D-Fructose 6-phosphate <=> alpha-D-Glucose 6-phosphate. alpha-D-Glucose 6-phosphate <=> D-Fructose 6-phosphate (R13199, EC 5.3.1.9). Catalysed by glucose-6-phosphate isomerase: E6C60_3250.
10. alpha-D-Glucose 6-phosphate <=> beta-D-Glucose 6-phosphate (R02739, EC 5.3.1.9). Catalysed by glucose-6-phosphate isomerase: E6C60_3250.

[Reaction sequence 7 (genes listed for only part of it)]
1. Acetyl-CoA <=> Pyruvate. 2 Reduced ferredoxin + Acetyl-CoA + CO2 + 2 H+ <=> 2 Oxidized ferredoxin + Pyruvate + CoA (R01196, EC 1.2.7.11). Catalysed by 2-oxoglutarate/2-oxoacid ferredoxin oxidoreductase subunit alpha: E6C60_2422; 2-oxoglutarate/2-oxoacid ferredoxin oxidoreductase subunit beta: E6C60_2421.
2. Pyruvate <=> Phosphoenolpyruvate. Reaction R00199 or R00206. No gene is listed for this step.
3. Phosphoenolpyruvate <=> Oxaloacetate. Reaction R00345 (E6C60_3691), as in step 1 of reaction sequence 5.
4. Oxaloacetate <=> (S)-Malate. Reaction R00342 (E6C60_2852), as in step 2 of reaction sequence 5.
5. (S)-Malate <=> Fumarate. (S)-Malate <=> Fumarate + H2O (R01082, EC 4.2.1.2). Catalysed by fumarate hydratase, class I: E6C60_2849; fumarate hydratase, class II: E6C60_3992.
6. Fumarate <=> Succinate. Quinone + Succinate <=> Hydroquinone + Fumarate (R02164, EC 1.3.5.1). Catalysed by succinate dehydrogenase flavoprotein subunit: E6C60_3429; succinate dehydrogenase iron-sulfur subunit: E6C60_3428; succinate dehydrogenase cytochrome b subunit: E6C60_3430.
7. Succinate <=> Succinyl-CoA. ATP + Succinate + CoA <=> ADP + Orthophosphate + Succinyl-CoA (R00405, EC 6.2.1.5). Catalysed by succinyl-CoA synthetase alpha subunit: E6C60_2522; succinyl-CoA synthetase beta subunit: E6C60_2523.
8. Succinyl-CoA <=> 2-Oxoglutarate. 2 Reduced ferredoxin + Succinyl-CoA + CO2 + 2 H+ <=> 2 Oxidized ferredoxin + 2-Oxoglutarate + CoA (R01197, EC 1.2.7.11, 1.2.7.3). Catalysed by 2-oxoglutarate/2-oxoacid ferredoxin oxidoreductase subunit alpha: E6C60_2422; 2-oxoglutarate/2-oxoacid ferredoxin oxidoreductase subunit beta: E6C60_2421.
9. 2-Oxoglutarate <=> Isocitrate. Isocitrate + NADP+ <=> 2-Oxoglutarate + CO2 + NADPH + H+ (R00267, EC 1.1.1.42). Catalysed by isocitrate dehydrogenase: E6C60_2853.
10. Isocitrate <=> cis-Aconitate. Isocitrate <=> cis-Aconitate + H2O (R01900, EC 4.2.1.3). Catalysed by aconitate hydratase: E6C60_0642.
11. cis-Aconitate <=> Citrate. Citrate <=> cis-Aconitate + H2O (R01325, EC 4.2.1.3). Catalysed by aconitate hydratase: E6C60_0642.
12. Citrate <=> (3S)-Citryl-CoA. Reaction R01322. No gene is listed for this step.
13. (3S)-Citryl-CoA <=> Oxaloacetate + Acetyl-CoA. Reaction R00354. No gene is listed for this step.

[Reaction sequence 8 (genes listed for only part of it)]
1. CO2 + D-Ribulose 1,5-bisphosphate <=> 3-Phospho-D-glycerate. Reaction R00024. No gene is listed for this step.
2. 3-Phospho-D-glycerate <=> 3-Phospho-D-glyceroyl phosphate. ATP + 3-Phospho-D-glycerate <=> ADP + 3-Phospho-D-glyceroyl phosphate (R01512, EC 2.7.2.3). Catalysed by phosphoglycerate kinase: E6C60_0196.
3. 3-Phospho-D-glyceroyl phosphate <=> D-Glyceraldehyde 3-phosphate. D-Glyceraldehyde 3-phosphate + Orthophosphate + NAD+ <=> 3-Phospho-D-glyceroyl phosphate + NADH + H+ (R01061, EC 1.2.1.12). Catalysed by glyceraldehyde 3-phosphate dehydrogenase (phosphorylating): E6C60_0195.
4. D-Glyceraldehyde 3-phosphate <=> Glycerone phosphate (R01015, EC 5.3.1.1). Catalysed by triosephosphate isomerase (TIM): E6C60_0197.
5. D-Glyceraldehyde 3-phosphate + Glycerone phosphate <=> D-Fructose 1,6-bisphosphate. Reaction R01068 (E6C60_0126), as in step 4 of reaction sequence 3.
6. D-Fructose 1,6-bisphosphate <=> D-Fructose 6-phosphate. D-Fructose 1,6-bisphosphate + H2O <=> D-Fructose 6-phosphate + Orthophosphate (R00762, EC 3.1.3.11). Catalysed by fructose-1,6-bisphosphatase II: E6C60_3024.
7. D-Fructose 6-phosphate + D-Glyceraldehyde 3-phosphate <=> D-Erythrose 4-phosphate + D-Xylulose 5-phosphate. Reaction R01067 (E6C60_3253), as in step 8 of reaction sequence 6.
8. D-Erythrose 4-phosphate + Glycerone phosphate <=> Sedoheptulose 1,7-bisphosphate. Sedoheptulose 1,7-bisphosphate <=> Glycerone phosphate + D-Erythrose 4-phosphate (R01829, EC 4.1.2.13). Catalysed by fructose-bisphosphate aldolase, class II: E6C60_0126.
9. From the product of step 7: D-Erythrose 4-phosphate + D-Fructose 6-phosphate <=> Sedoheptulose 7-phosphate + D-Glyceraldehyde 3-phosphate. Reaction R08575. No gene is listed for this step.
10. From the product of step 8: Sedoheptulose 1,7-bisphosphate <=> Sedoheptulose 7-phosphate. Reaction R01845. No gene is listed for this step.
11. Sedoheptulose 7-phosphate + D-Glyceraldehyde 3-phosphate <=> D-Ribose 5-phosphate + D-Xylulose 5-phosphate. Reaction R01641 (E6C60_3253), as in step 6 of reaction sequence 6.
12. D-Ribose 5-phosphate <=> D-Ribulose 5-phosphate. Reaction R01056 (E6C60_3914), as in step 5 of reaction sequence 6.
13. From the product of step 11: D-Xylulose 5-phosphate <=> D-Ribulose 5-phosphate. Reaction R01529 (E6C60_1657), as in step 4 of reaction sequence 6.
14. D-Ribulose 5-phosphate <=> D-Ribulose 1,5-bisphosphate. Reaction R01523. No gene is listed for this step.

[Reaction sequence 9 (genes listed for only part of it)]
1. Oxaloacetate + Propanoyl-CoA <=> 2-Methylcitrate. 2-Methylcitrate + CoA <=> Propanoyl-CoA + Oxaloacetate + H2O (R00931, EC 2.3.3.5). Catalysed by 2-methylcitrate synthase: E6C60_2854.
2. 2-Methylcitrate <=> 2-Methyl-trans-aconitate. Reaction R11263. No gene is listed for this step.
3. 2-Methyl-trans-aconitate <=> (Z)-But-2-ene-1,2,3-tricarboxylate. Reaction R11264. No gene is listed for this step.
4. (Z)-But-2-ene-1,2,3-tricarboxylate <=> (2S,3R)-3-Hydroxybutane-1,2,3-tricarboxylate. (2S,3R)-3-Hydroxybutane-1,2,3-tricarboxylate <=> (Z)-But-2-ene-1,2,3-tricarboxylate + H2O (R04425, EC 4.2.1.99). Catalysed by aconitate hydratase A / 2-methylisocitrate dehydratase: E6C60_0642.
5. (2S,3R)-3-Hydroxybutane-1,2,3-tricarboxylate <=> Succinate. Reaction R00409. No gene is listed for this step.
6. Succinate <=> Fumarate. Reaction R02164 (E6C60_3429, E6C60_3428, E6C60_3430), as in step 6 of reaction sequence 7.
7. Fumarate <=> (S)-Malate. Reaction R01082 (E6C60_2849, E6C60_3992), as in step 5 of reaction sequence 7.
8. (S)-Malate <=> Oxaloacetate. Reaction R00342 (E6C60_2852), as in step 2 of reaction sequence 5. Alternatively: (S)-Malate + Quinone <=> Oxaloacetate + Hydroquinone (R00361, EC 1.1.5.4). Catalysed by malate dehydrogenase (quinone): E6C60_2208.

[Further reactions]
- Acetyl-CoA <=> Malonyl-CoA. ATP + Acetyl-CoA + HCO3- <=> ADP + Orthophosphate + Malonyl-CoA (R00742, EC 6.4.1.2). Catalysed by acetyl-CoA carboxylase, biotin carboxylase subunit: E6C60_1751; acetyl-CoA carboxylase carboxyl transferase subunit alpha: E6C60_2862; acetyl-CoA carboxylase carboxyl transferase subunit beta: E6C60_2863; acetyl-CoA carboxylase biotin carboxyl carrier protein: E6C60_1750.
- Propenoyl-CoA <=> Propanoyl-CoA. Propanoyl-CoA + NADP+ <=> Propenoyl-CoA + NADPH + H+ (R00919, EC 1.3.1.-). Catalysed by acrylyl-CoA reductase (NADPH): E6C60_2413.
- 2-Hydroxymuconate <=> gamma-Oxalocrotonate (R03966, EC 5.3.2.6). Catalysed by 4-oxalocrotonate tautomerase: E6C60_2667.
- 4-Hydroxy-2-oxopentanoate <=> Pyruvate + Acetaldehyde. Acetaldehyde + Pyruvate <=> 4-Hydroxy-2-oxopentanoate (R00750, EC 4.1.3.39). Catalysed by 4-hydroxy 2-oxovalerate aldolase: E6C60_3197.
- 2-Hydroxy-5-methyl-cis,cis-muconate <=> 2-Oxo-5-methyl-cis-muconate (R05389, EC 5.3.2.6). Catalysed by 4-oxalocrotonate tautomerase: E6C60_2667.
- Oxaloacetate + Acetyl-CoA <=> Citrate. Citrate + CoA <=> Acetyl-CoA + H2O + Oxaloacetate (R00351, EC 2.3.3.1, 2.3.3.5). Catalysed by citrate synthase: E6C60_2854.
- Isocitrate <=> Oxalosuccinate. Isocitrate + NADP+ <=> Oxalosuccinate + NADPH + H+ (R01899, EC 1.1.1.42). Catalysed by isocitrate dehydrogenase: E6C60_2853.
- Oxalosuccinate <=> 2-Oxoglutarate. Oxalosuccinate <=> 2-Oxoglutarate + CO2 (R00268, EC 1.1.1.42). Catalysed by isocitrate dehydrogenase: E6C60_2853.
- 2-Oxoglutarate <=> L-Glutamate. L-Glutamate + NADP+ + H2O <=> 2-Oxoglutarate + Ammonia + NADPH + H+ (R00248, EC 1.4.1.13, 1.4.1.4). Catalysed by glutamate dehydrogenase (NADP+): E6C60_3997; glutamate synthase (NADPH) large chain: E6C60_3387; glutamate synthase (NADPH) small chain: E6C60_2077.
- 5-Aminopentanoate <=> 5-Oxopentanoate. 5-Aminopentanoate + 2-Oxoglutarate <=> 5-Oxopentanoate + L-Glutamate (R02274, EC 2.6.1.48). Catalysed by 4-aminobutyrate aminotransferase / (S)-3-amino-2-methylpropionate transaminase / 5-aminovalerate transaminase: E6C60_0389.
- 5-Oxopentanoate <=> Glutarate. 5-Oxopentanoate + NAD+ + H2O <=> Glutarate + NADH + H+ (R02401, EC 1.2.1.20). Catalysed by succinate-semialdehyde dehydrogenase / glutarate-semialdehyde dehydrogenase: E6C60_0205, E6C60_2642.
- Glycine <=> L-Serine. 5,10-Methylenetetrahydrofolate + Glycine + H2O <=> Tetrahydrofolate + L-Serine (R00945, EC 2.1.2.1). Catalysed by glycine hydroxymethyltransferase: E6C60_3912.
- 2-Phospho-D-glycerate <=> Phosphoenolpyruvate. 2-Phospho-D-glycerate <=> Phosphoenolpyruvate + H2O (R00658, EC 4.2.1.11). Catalysed by enolase 1/2/3: E6C60_0199.
- (3S)-3-Hydroxyadipyl-CoA <=> 3-Oxoadipyl-CoA. (3S)-3-Hydroxyadipyl-CoA + NAD+ <=> 3-Oxoadipyl-CoA + NADH + H+ (R06941, EC 1.1.1.157). Catalysed by 3-hydroxybutyryl-CoA dehydrogenase: E6C60_1894.
- Acetate <=> Acetyl-CoA. ATP + Acetate + CoA <=> AMP + Diphosphate + Acetyl-CoA (R00235, EC 6.2.1.1). Catalysed by acetyl-CoA synthetase: E6C60_1618.
- 10-Formyltetrahydrofolate <=> 5,10-Methenyltetrahydrofolate. 5,10-Methenyltetrahydrofolate + H2O <=> 10-Formyltetrahydrofolate + H+ (R01655, EC 3.5.4.9). Catalysed by methylenetetrahydrofolate dehydrogenase (NADP+) / methenyltetrahydrofolate cyclohydrolase: E6C60_1756.
- 5,10-Methenyltetrahydrofolate <=> 5,10-Methylenetetrahydrofolate. 5,10-Methylenetetrahydrofolate + NADP+ <=> 5,10-Methenyltetrahydrofolate + NADPH (R01220, EC 1.5.1.5). Catalysed by methylenetetrahydrofolate dehydrogenase (NADP+) / methenyltetrahydrofolate cyclohydrolase: E6C60_1756.
- 5,10-Methylenetetrahydrofolate <=> 5-Methyltetrahydrofolate. 5-Methyltetrahydrofolate + NAD+ <=> 5,10-Methylenetetrahydrofolate + NADH + H+ (R07168, EC 1.5.1.54). Catalysed by methionine synthase / methylenetetrahydrofolate reductase (NADH): E6C60_1641.
- (2R)-3-Sulfolactate <=> 3-Sulfopyruvate. (2R)-3-Sulfolactate + NAD+ <=> 3-Sulfopyruvate + NADH + H+ (R07136, EC 1.1.1.37). Catalysed by malate dehydrogenase: E6C60_2852.
- D-Galactonate <=> 2-Dehydro-3-deoxy-D-galactonate. D-Galactonate <=> 2-Dehydro-3-deoxy-D-galactonate + H2O (R03033, EC 4.2.1.6). Catalysed by galactonate dehydratase: E6C60_2926.
- L-Aspartate <=> 4-Phospho-L-aspartate. ATP + L-Aspartate <=> ADP + 4-Phospho-L-aspartate (R00480, EC 2.7.2.4). Catalysed by aspartate kinase: E6C60_1739, E6C60_2450.
- 4-Phospho-L-aspartate <=> L-Aspartate 4-semialdehyde. L-Aspartate 4-semialdehyde + Orthophosphate + NADP+ <=> 4-Phospho-L-aspartate + NADPH + H+ (R02291, EC 1.2.1.11). Catalysed by aspartate-semialdehyde dehydrogenase: E6C60_2451.
- L-Xylulose 5-phosphate <=> L-Ribulose 5-phosphate. L-Ribulose 5-phosphate <=> L-Xylulose 5-phosphate (R03244, EC 5.1.3.22). Catalysed by L-ribulose-5-phosphate 3-epimerase: E6C60_2815.
- L-Ribulose 5-phosphate <=> D-Xylulose 5-phosphate (R05850, EC 5.1.3.4). Catalysed by L-ribulose-5-phosphate 4-epimerase: E6C60_1376.
- Sulfate <=> Adenylyl sulfate. ATP + Sulfate <=> Diphosphate + Adenylyl sulfate (R00529, EC 2.7.7.4). Catalysed by sulfate adenylyltransferase: E6C60_3702.
- 3'-Phosphoadenylyl sulfate <=> Sulfite. Thioredoxin + 3'-Phosphoadenylyl sulfate <=> Thioredoxin disulfide + Sulfite + Adenosine 3',5'-bisphosphate (R02021, EC 1.8.4.8). Catalysed by phosphoadenosine phosphosulfate reductase: E6C60_3703.
- Nitrite <=> Ammonia. Ammonia + 2 H2O + 6 Oxidized ferredoxin <=> Nitrite + 6 Reduced ferredoxin + 6 H+ (R00790, EC 1.7.7.1). Catalysed by ferredoxin-nitrite reductase: E6C60_3810.
- Thiosulfate <=> Tetrathionate. 2 Thiosulfate + Decylubiquinone <=> Tetrathionate + Decylubiquinol (R07177, EC 1.8.5.2). Catalysed by thiosulfate dehydrogenase (quinone) large subunit: E6C60_0729.
- Glycolaldehyde <=> Glycolate. Glycolaldehyde + NAD+ + H2O <=> Glycolate + NADH + H+ (R01333, EC 1.2.1.21). Catalysed by lactaldehyde dehydrogenase / glycolaldehyde dehydrogenase: E6C60_2948.
- Glycolate <=> Glyoxylate. Glycolate + Oxygen <=> Glyoxylate + Hydrogen peroxide (R00475, EC 1.1.3.15). Catalysed by glycolate dehydrogenase FAD-linked subunit: E6C60_0216; glycolate dehydrogenase iron-sulfur subunit: E6C60_0217.
- Glycolate <=> Glyoxylate. Glycolate + Acceptor <=> Glyoxylate + Reduced acceptor (R00476, EC 1.1.99.14). Catalysed by glycolate dehydrogenase FAD-linked subunit: E6C60_0216; glycolate dehydrogenase iron-sulfur subunit: E6C60_0217.
- Pyruvate <=> Phosphoenolpyruvate. ATP + Pyruvate <=> ADP + Phosphoenolpyruvate (R00200, EC 2.7.1.40). Catalysed by pyruvate kinase: E6C60_2861.
- Pyruvate <=> Acetyl-CoA. Pyruvate + CoA + NAD+ <=> Acetyl-CoA + CO2 + NADH + H+ (R00209, EC 1.2.1.104). Catalysed by pyruvate dehydrogenase E1 component subunit alpha: E6C60_2071; pyruvate dehydrogenase E1 component subunit beta: E6C60_2072; dihydrolipoyl dehydrogenase: E6C60_1770, E6C60_2074; pyruvate dehydrogenase E2 component (dihydrolipoyllysine-residue acetyltransferase): E6C60_2073.
- Succinate semialdehyde <=> Succinate. Succinate semialdehyde + NAD+ + H2O <=> Succinate + NADH + H+ (R00713, EC 1.2.1.16). Catalysed by succinate-semialdehyde dehydrogenase / glutarate-semialdehyde dehydrogenase: E6C60_0205, E6C60_2642.
- Succinate semialdehyde <=> Succinate. Succinate semialdehyde + NADP+ + H2O <=> Succinate + NADPH + H+ (R00714, EC 1.2.1.16, 1.2.1.79). Catalysed by succinate-semialdehyde dehydrogenase / glutarate-semialdehyde dehydrogenase: E6C60_0205, E6C60_2642.
- (S)-3-Hydroxybutanoyl-CoA <=> Acetoacetyl-CoA. (S)-3-Hydroxybutanoyl-CoA + NADP+ <=> Acetoacetyl-CoA + NADPH + H+ (R01976, EC 1.1.1.157). Catalysed by 3-hydroxybutyryl-CoA dehydrogenase: E6C60_1894.
- L-Glutamate <=> L-Glutamine. 2 L-Glutamate + NADP+ <=> L-Glutamine + 2-Oxoglutarate + NADPH + H+ (R00114, EC 1.4.1.13). Catalysed by glutamate synthase (NADPH) large chain: E6C60_3387; glutamate synthase (NADPH) small chain: E6C60_2077.
- 2-Oxoglutarate <=> Succinyl-CoA. 2-Oxoglutarate + CoA + NAD+ <=> Succinyl-CoA + CO2 + NADH + H+ (R08549, EC 1.2.1.105). Catalysed by 2-oxoglutarate dehydrogenase E1 component: E6C60_2370; dihydrolipoyl dehydrogenase: E6C60_1770, E6C60_2074; 2-oxoglutarate dehydrogenase E2 component (dihydrolipoamide succinyltransferase): E6C60_2369.
- 4-Aminobutanoate <=> Succinate semialdehyde. 4-Aminobutanoate + 2-Oxoglutarate <=> Succinate semialdehyde + L-Glutamate (R01648, EC 2.6.1.19). Catalysed by 4-aminobutyrate aminotransferase / (S)-3-amino-2-methylpropionate transaminase / 5-aminovalerate transaminase: E6C60_0389.
- L-Glutamate <=> L-Glutamyl-tRNA(Glu). tRNA(Glu) + L-Glutamate + ATP <=> L-Glutamyl-tRNA(Glu) + Diphosphate + AMP (R05578, EC 6.1.1.17). Catalysed by glutamyl-tRNA synthetase: E6C60_2385.
- L-Glutamyl-tRNA(Glu) <=> (S)-4-Amino-5-oxopentanoate. L-Glutamyl-tRNA(Glu) + NADPH + H+ <=> (S)-4-Amino-5-oxopentanoate + tRNA(Glu) + NADP+ (R04109, EC 1.2.1.70). Catalysed by glutamyl-tRNA reductase: E6C60_1242.
- (S)-4-Amino-5-oxopentanoate <=> 5-Aminolevulinate. 5-Aminolevulinate <=> (S)-4-Amino-5-oxopentanoate (R02272, EC 5.4.3.8). Catalysed by glutamate-1-semialdehyde 2,1-aminomutase: E6C60_0650, E6C60_1248.
- 5-Aminolevulinate <=> Porphobilinogen. 2 5-Aminolevulinate <=> Porphobilinogen + 2 H2O (R00036, EC 4.2.1.24). Catalysed by porphobilinogen synthase: E6C60_1247.
- Porphobilinogen <=> Hydroxymethylbilane. 4 Porphobilinogen + H2O <=> Hydroxymethylbilane + 4 Ammonia (R00084, EC 2.5.1.61). Catalysed by hydroxymethylbilane synthase: E6C60_1245.
- Hydroxymethylbilane <=> Uroporphyrinogen III. Hydroxymethylbilane <=> Uroporphyrinogen III + H2O (R03165, EC 4.2.1.75). Catalysed by uroporphyrinogen-III synthase: E6C60_3953; uroporphyrinogen III methyltransferase / synthase: E6C60_1246.
- Uroporphyrinogen III <=> Precorrin 2. 2 S-Adenosyl-L-methionine + Uroporphyrinogen III <=> 2 S-Adenosyl-L-homocysteine + Precorrin 2 (R03194, EC 2.1.1.107). Catalysed by uroporphyrinogen III methyltransferase / synthase: E6C60_1246.
- 3-Phospho-D-glycerate <=> 3-Phosphonooxypyruvate. 3-Phospho-D-glycerate + NAD+ <=> 3-Phosphonooxypyruvate + NADH + H+ (R01513, EC 1.1.1.95). Catalysed by D-3-phosphoglycerate dehydrogenase / 2-oxoglutarate reductase: E6C60_1814.
- Glycerone phosphate <=> Methylglyoxal. Glycerone phosphate <=> Methylglyoxal + Orthophosphate (R01016, EC 4.2.3.3). Catalysed by methylglyoxal synthase: E6C60_1879.
- D-Ribose 5-phosphate <=> 5-Phospho-alpha-D-ribose 1-diphosphate. ATP + D-Ribose 5-phosphate <=> AMP + 5-Phospho-alpha-D-ribose 1-diphosphate (R01049, EC 2.7.6.1). Catalysed by ribose-phosphate pyrophosphokinase: E6C60_0039, E6C60_0155.
- L-Serine <=> O-Acetyl-L-serine. L-Serine + Acetyl-CoA <=> O-Acetyl-L-serine + CoA (R00586, EC 2.3.1.30). Catalysed by serine O-acetyltransferase: E6C60_3756.
- Hydrogen sulfide + O-Acetyl-L-serine <=> Acetate + L-Cysteine. O-Acetyl-L-serine + Hydrogen sulfide <=> L-Cysteine + Acetate (R00897, EC 2.5.1.47). Catalysed by cysteine synthase: E6C60_0068, E6C60_3998.
- L-Serine <=> 5,10-Methylenetetrahydromethanopterin. L-Serine + 5,6,7,8-Tetrahydromethanopterin <=> 5,10-Methylenetetrahydromethanopterin + Glycine + H2O (R09099, EC 2.1.2.1). Catalysed by glycine hydroxymethyltransferase: E6C60_3912.
- 2-Phospho-D-glycerate <=> 3-Phospho-D-glycerate (R01518, EC 5.4.2.12). Catalysed by 2,3-bisphosphoglycerate-independent phosphoglycerate mutase: E6C60_0198.
- alpha-D-Glucose 6-phosphate <=> beta-D-Fructose 6-phosphate (R02740, EC 5.3.1.9). Catalysed by glucose-6-phosphate isomerase: E6C60_3250.
- 4-Hydroxybenzoate <=> Phenol. 4-Hydroxybenzoate <=> Phenol + CO2 (R01238, EC 4.1.1.61). Catalysed by flavin prenyltransferase: E6C60_1846.
- S-(Hydroxymethyl)glutathione <=> S-Formylglutathione. S-(Hydroxymethyl)glutathione + NAD+ <=> S-Formylglutathione + NADH + H+ (R06983, EC 1.1.1.284). Catalysed by S-(hydroxymethyl)glutathione dehydrogenase / alcohol dehydrogenase: E6C60_2285.
- D-Gluconic acid <=> 6-Phospho-D-gluconate. ATP + D-Gluconic acid <=> ADP + 6-Phospho-D-gluconate (R01737, EC 2.7.1.12). Catalysed by gluconokinase: E6C60_4209.
- 2-Dehydro-3-deoxy-D-gluconate <=> (4S)-4,6-Dihydroxy-2,5-dioxohexanoate. 2-Dehydro-3-deoxy-D-gluconate + NAD+ <=> (4S)-4,6-Dihydroxy-2,5-dioxohexanoate + NADH + H+ (R01542, EC 1.1.1.127). Catalysed by 2-dehydro-3-deoxy-D-gluconate 5-dehydrogenase: E6C60_1371, E6C60_2950.
- L-Aspartate 4-semialdehyde <=> (2S,4S)-4-Hydroxy-2,3,4,5-tetrahydrodipicolinate. L-Aspartate 4-semialdehyde + Pyruvate <=> (2S,4S)-4-Hydroxy-2,3,4,5-tetrahydrodipicolinate + H2O (R10147, EC 4.3.3.7). Catalysed by 4-hydroxy-tetrahydrodipicolinate synthase: E6C60_2449.
- Ammonia <=> L-Glutamine. ATP + L-Glutamate + Ammonia <=> ADP + Orthophosphate + L-Glutamine (R00253, EC 6.3.1.2). Catalysed by glutamine synthetase: E6C60_1981, E6C60_3144.
- Acrylic acid <=> Acrylamide. Acrylic acid + Ammonia <=> Acrylamide + H2O (R05551, EC 3.5.1.4). Catalysed by amidase: E6C60_0299.
- 3'-Phosphoadenylyl sulfate <=> Adenylyl sulfate. 3'-Phosphoadenylyl sulfate + H2O <=> Adenylyl sulfate + Orthophosphate (R00508, EC 3.1.3.7). Catalysed by bifunctional oligoribonuclease and PAP phosphatase NrnA: E6C60_2461.
- O-Succinyl-L-homoserine + Hydrogen sulfide <=> L-Homocysteine + Succinate (R01288, EC 2.5.1.48). Catalysed by cystathionine gamma-synthase: E6C60_3165.
- Thiosulfate <=> Sulfite. Thiosulfate + Cyanide ion <=> Sulfite + Thiocyanate (R01931, EC 2.8.1.1). Catalysed by thiosulfate/3-mercaptopyruvate sulfurtransferase: E6C60_2965.
- Parapyruvate <=> Pyruvate. Parapyruvate <=> 2 Pyruvate (R00008, EC 4.1.3.17). Catalysed by 4-hydroxy-4-methyl-2-oxoglutarate aldolase: E6C60_0394.
- D-Glucose 1-phosphate <=> UDP-glucose. UTP + D-Glucose 1-phosphate <=> Diphosphate + UDP-glucose (R00289, EC 2.7.7.9). Catalysed by UTP--glucose-1-phosphate uridylyltransferase: E6C60_2337, E6C60_3374, E6C60_3802.
- UDP-glucose <=> UDP-glucuronate. UDP-glucose + H2O + 2 NAD+ <=> UDP-glucuronate + 2 NADH + 2 H+ (R00286, EC 1.1.1.22). Catalysed by UDPglucose 6-dehydrogenase: E6C60_1126, E6C60_2342, E6C60_3362.
- 4-Carboxy-4-hydroxy-2-oxoadipate <=> Pyruvate + Oxaloacetate. 4-Carboxy-4-hydroxy-2-oxoadipate <=> Oxaloacetate + Pyruvate (R00350, EC 4.1.3.17). Catalysed by 4-hydroxy-4-methyl-2-oxoglutarate aldolase: E6C60_0394.
- Ethanol <=> Acetaldehyde. Ethanol + NAD+ <=> Acetaldehyde + NADH + H+ (R00754, EC 1.1.1.1). Catalysed by S-(hydroxymethyl)glutathione dehydrogenase / alcohol dehydrogenase: E6C60_2285.
- D-Fructose 1-phosphate <=> Glycerone phosphate. D-Fructose 1-phosphate <=> Glycerone phosphate + D-Glyceraldehyde (R02568, EC 4.1.2.13). Catalysed by fructose-bisphosphate aldolase, class II: E6C60_0126.
- alpha-D-Glucose <=> beta-D-Glucose (R01602, EC 5.1.3.3). Catalysed by aldose 1-epimerase: E6C60_2638, E6C60_2940, E6C60_3482.
- beta-D-Glucose <=> D-Glucono-1,5-lactone. beta-D-Glucose + NAD+ <=> D-Glucono-1,5-lactone + NADH + H+ (R01520, EC 1.1.1.47). Catalysed by glucose 1-dehydrogenase: E6C60_0171.
- beta-D-Glucose <=> D-Glucono-1,5-lactone. beta-D-Glucose + NADP+ <=> D-Glucono-1,5-lactone + NADPH + H+ (R01521, EC 1.1.1.47). Catalysed by glucose 1-dehydrogenase: E6C60_0171.
- beta-D-Glucose <=> beta-D-Glucose 6-phosphate. ATP + beta-D-Glucose <=> ADP + beta-D-Glucose 6-phosphate (R01600, EC 2.7.1.2). Catalysed by glucokinase: E6C60_0172, E6C60_2998.
- alpha-D-Glucose <=> alpha-D-Glucose 6-phosphate. ATP + alpha-D-Glucose <=> ADP + alpha-D-Glucose 6-phosphate (R01786, EC 2.7.1.2). Catalysed by glucokinase: E6C60_0172, E6C60_2998.
- D-Glucose 1-phosphate <=> alpha-D-Glucose 6-phosphate (R00959, EC 5.4.2.2). Catalysed by phosphoglucomutase: E6C60_3887.
- Butanoyl-CoA <=> Crotonoyl-CoA. Butanoyl-CoA + NAD+ <=> Crotonoyl-CoA + NADH + H+ (R01171, EC 1.3.1.44). Catalysed by enoyl-[acyl-carrier protein] reductase / trans-2-enoyl-CoA reductase (NAD+): E6C60_2999.
- 2,4,6/3,5-Pentahydroxycyclohexanone <=> 3D-3,5/4-Trihydroxycyclohexane-1,2-dione. 2,4,6/3,5-Pentahydroxycyclohexanone <=> 3D-3,5/4-Trihydroxycyclohexane-1,2-dione + H2O (R02782, EC 4.2.1.44). Catalysed by inosose dehydratase: E6C60_2816.
- D-Glucuronate <=> D-Fructuronate (R01482, EC 5.3.1.12). Catalysed by glucuronate isomerase: E6C60_2443.
- L-Homoserine <=> O-Phospho-L-homoserine. ATP + L-Homoserine <=> ADP + O-Phospho-L-homoserine (R01771, EC 2.7.1.39). Catalysed by homoserine kinase: E6C60_1276.
- O-Phospho-L-homoserine <=> L-Threonine. O-Phospho-L-homoserine + H2O <=> L-Threonine + Orthophosphate (R01466, EC 4.2.3.1). Catalysed by threonine synthase: E6C60_1275.
- L-Homoserine <=> L-Aspartate 4-semialdehyde. L-Homoserine + NAD+ <=> L-Aspartate 4-semialdehyde + NADH + H+ (R01773, EC 1.1.1.3). Catalysed by homoserine dehydrogenase: E6C60_1274.
- L-Homoserine <=> L-Aspartate 4-semialdehyde. L-Homoserine + NADP+ <=> L-Aspartate 4-semialdehyde + NADPH + H+ (R01775, EC 1.1.1.3). Catalysed by homoserine dehydrogenase: E6C60_1274.
- L-Homoserine <=> O-Succinyl-L-homoserine. Succinyl-CoA + L-Homoserine <=> CoA + O-Succinyl-L-homoserine (R01777, EC 2.3.1.46). Catalysed by homoserine O-succinyltransferase/O-acetyltransferase: E6C60_3166.
- L-Rhamnose <=> L-Rhamnulose (R02437, EC 5.3.1.14). Catalysed by L-rhamnose isomerase: E6C60_2311.
- L-Rhamnulose <=> L-Rhamnulose 1-phosphate. ATP + L-Rhamnulose <=> ADP + L-Rhamnulose 1-phosphate (R03014, EC 2.7.1.5). Catalysed by rhamnulokinase: E6C60_2310.
- (S)-Lactaldehyde <=> (S)-Lactate. (S)-Lactaldehyde + NAD+ + H2O <=> (S)-Lactate + NADH + H+ (R01446, EC 1.2.1.22). Catalysed by lactaldehyde dehydrogenase / glycolaldehyde dehydrogenase: E6C60_2948.
- (S)-Lactate <=> Pyruvate. (S)-Lactate + NAD+ <=> Pyruvate + NADH + H+ (R00703, EC 1.1.1.27). Catalysed by L-lactate dehydrogenase: E6C60_2114.
- LL-2,6-Diaminoheptanedioate <=> meso-2,6-Diaminoheptanedioate (R02735, EC 5.1.1.7). Catalysed by diaminopimelate epimerase: E6C60_1640.
- meso-2,6-Diaminoheptanedioate <=> L-Lysine. meso-2,6-Diaminoheptanedioate <=> L-Lysine + CO2 (R00451, EC 4.1.1.20). Catalysed by diaminopimelate decarboxylase: E6C60_1793.
- D-Fructose <=> D-Fructose 1-phosphate. Protein N(pi)-phospho-L-histidine + D-Fructose <=> Protein histidine + D-Fructose 1-phosphate (R03232, EC 2.7.1.202). Catalysed by fructose PTS system EIIBC or EIIC component: E6C60_1683.
- D-Allose 6-phosphate <=> D-Allulose 6-phosphate (R09030, EC 5.3.1.6). Catalysed by ribose 5-phosphate isomerase B: E6C60_3914.
- O-Phospho-L-serine <=> 3-Phosphonooxypyruvate. O-Phospho-L-serine + 2-Oxoglutarate <=> 3-Phosphonooxypyruvate + L-Glutamate (R04173, EC 2.6.1.52). Catalysed by phosphoserine aminotransferase: E6C60_3143.
- 2,3,4,5-Tetrahydrodipicolinate <=> (2S,4S)-4-Hydroxy-2,3,4,5-tetrahydrodipicolinate. 2,3,4,5-Tetrahydrodipicolinate + NAD+ + H2O <=> (2S,4S)-4-Hydroxy-2,3,4,5-tetrahydrodipicolinate + NADH + H+ (R04198, EC 1.17.1.8). Catalysed by 4-hydroxy-tetrahydrodipicolinate reductase: E6C60_1878.
- 2,3,4,5-Tetrahydrodipicolinate <=> (2S,4S)-4-Hydroxy-2,3,4,5-tetrahydrodipicolinate. 2,3,4,5-Tetrahydrodipicolinate + NADP+ + H2O <=> (2S,4S)-4-Hydroxy-2,3,4,5-tetrahydrodipicolinate + NADPH + H+ (R04199, EC 1.17.1.8). Catalysed by 4-hydroxy-tetrahydrodipicolinate reductase: E6C60_1878.
- N-Succinyl-LL-2,6-diaminoheptanedioate <=> N-Succinyl-2-L-amino-6-oxoheptanedioate. N-Succinyl-LL-2,6-diaminoheptanedioate + 2-Oxoglutarate <=> N-Succinyl-2-L-amino-6-oxoheptanedioate + L-Glutamate (R04475, EC 2.6.1.17). Catalysed by acetylornithine/N-succinyldiaminopimelate aminotransferase: E6C60_3840.
- trans-3-Chloro-2-propene-1-ol <=> trans-3-Chloroallyl aldehyde. trans-3-Chloro-2-propene-1-ol + NAD+ <=> trans-3-Chloroallyl aldehyde + NADH + H+ (R05233, EC 1.1.1.1). Catalysed by S-(hydroxymethyl)glutathione dehydrogenase / alcohol dehydrogenase: E6C60_2285.
- cis-3-Chloro-2-propene-1-ol <=> cis-3-Chloroallyl aldehyde. cis-3-Chloro-2-propene-1-ol + NAD+ <=> cis-3-Chloroallyl aldehyde + NADH + H+ (R05234, EC 1.1.1.1). Catalysed by S-(hydroxymethyl)glutathione dehydrogenase / alcohol dehydrogenase: E6C60_2285.
- Urea-1-carboxylate <=> CO2. Urea-1-carboxylate + H2O <=> 2 CO2 + 2 Ammonia (R00005, EC 3.5.1.54). Catalysed by allophanate hydrolase: E6C60_0900.
- D-Mannonate <=> 2-Dehydro-3-deoxy-D-gluconate. D-Mannonate <=> 2-Dehydro-3-deoxy-D-gluconate + H2O (R05606, EC 4.2.1.8). Catalysed by mannonate dehydratase: E6C60_4021.
- 1-Hydroxymethylnaphthalene <=> 1-Naphthaldehyde. 1-Hydroxymethylnaphthalene + NAD+ <=> 1-Naphthaldehyde + NADH + H+ (R06917, EC 1.1.1.1). Catalysed by S-(hydroxymethyl)glutathione dehydrogenase / alcohol dehydrogenase: E6C60_2285.
- (2-Naphthyl)methanol <=> 2-Naphthaldehyde. (2-Naphthyl)methanol + NAD+ <=> 2-Naphthaldehyde + NADH + H+ (R06927, EC 1.1.1.1). Catalysed by S-(hydroxymethyl)glutathione dehydrogenase / alcohol dehydrogenase: E6C60_2285.
- 2-Phenylacetamide <=> Phenylacetic acid. 2-Phenylacetamide + H2O <=> Phenylacetic acid + Ammonia (R02540, EC 3.5.1.4). Catalysed by amidase: E6C60_0299.
- Benzamide <=> Benzoate. Benzamide + H2O <=> Benzoate + Ammonia (R05590, EC 3.5.1.4). Catalysed by amidase: E6C60_0299.
- Trinitrotoluene <=> 4-Hydroxylamino-2,6-dinitrotoluene. Trinitrotoluene + 2 NADPH + 2 H+ <=> 4-Hydroxylamino-2,6-dinitrotoluene + 2 NADP+ + H2O (R08014, EC 1.-.-.-). Catalysed by nitroreductase / dihydropteridine reductase: E6C60_0976.
- Trinitrotoluene <=> 4-Hydroxylamino-2,6-dinitrotoluene. Trinitrotoluene + 2 NADH + 2 H+ <=> 4-Hydroxylamino-2,6-dinitrotoluene + 2 NAD+ + H2O (R08017, EC 1.-.-.-). Catalysed by nitroreductase / dihydropteridine reductase: E6C60_0976.
- Trinitrotoluene <=> 2-Hydroxylamino-4,6-dinitrotoluene. Trinitrotoluene + 2 NADH + 2 H+ <=> 2-Hydroxylamino-4,6-dinitrotoluene + 2 NAD+ + H2O (R08042, EC 1.-.-.-). Catalysed by nitroreductase / dihydropteridine reductase: E6C60_0976.
- L-Fucono-1,5-lactone <=> L-Fuconate. L-Fucono-1,5-lactone + H2O <=> L-Fuconate (R10689, EC 3.1.1.120). Catalysed by L-fucono-1,5-lactonase: E6C60_2929.
- scyllo-Inositol <=> 2,4,6/3,5-Pentahydroxycyclohexanone. scyllo-Inositol + NADP+ <=> 2,4,6/3,5-Pentahydroxycyclohexanone + NADPH + H+ (R09954, EC 1.1.1.-). Catalysed by scyllo-inositol 2-dehydrogenase (NADP+): E6C60_1061.
- Methanesulfonic acid <=> Sulfite. Methanesulfonic acid + Reduced FMN + Oxygen <=> FMN + Sulfite + H2O + Formaldehyde (R10206, EC 1.14.14.34, 1.14.14.5). Catalysed by FMN reductase: E6C60_0489.
- Guanidine <=> Carboxyguanidine. ATP + Guanidine + HCO3- <=> ADP + Orthophosphate + Carboxyguanidine (R13626, EC 6.3.4.26). Catalysed by urea/guanidine carboxylase: E6C60_0899.
- Carboxyguanidine <=> Urea-1-carboxylate. Carboxyguanidine + H2O <=> Urea-1-carboxylate + Ammonia (R13628, EC 3.5.1.140). Catalysed by carboxyguanidine deiminase: E6C60_0897; carboxyguanidine deiminase: E6C60_0898.

[Other genes on the map]
- E6C60_1373: 4-deoxy-L-threo-5-hexosulose-uronate ketol-isomerase [K01815; EC 5.3.1.17]
- E6C60_1947: Cupin 2 barrel domain-containing protein [K26933; EC 4.2.99.25]

This pathway is Microbial metabolism in diverse environments - Paenibacillus algicola.
KEGG pathway palo01120
Class: Pathway map

[Modules complete in this genome]
- Formaldehyde assimilation, ribulose monophosphate pathway (M00345)
- Pentose phosphate pathway, oxidative phase, glucose-6P => ribulose-5P (M00006)
- Galacturonate degradation, bacteria, galacturonate => pyruvate + glyceraldehyde-3P (M00631)
- Phosphate acetyltransferase-acetate kinase pathway, acetyl-CoA => acetate (M00579)
- CAM (Crassulacean acid metabolism), dark (M00168)
